cleanWorkspace (franciscozorrilla/Chalmers-iGEM2018): Oxidative phosphorylation
Organism: an organism or community that the file does not name
6 reactions.

- H2O + PPi => 2 phosphate in the system. HMR_3975 (EC 3.6.1.1), no gene assigned.
- FADH2 + ubiquinone <=> FAD + ubiquinol in the system. HMR_6911 (EC 1.5.5.1), no gene assigned.
- ADP + phosphate => ATP + H2O in the system. HMR_6916 (EC 3.6.1.3, 3.6.1.5, 3.6.3.1, 3.6.3.10, 3.6.3.14, 3.6.3.9, 3.6.4.3, 3.6.4.4, 3.6.4.6, 3.6.4.12, 3.6.4.13), no gene assigned.
- H+ + NADH + ubiquinone => NAD+ + ubiquinol in the system. HMR_6921 (EC 1.6.5.3), no gene assigned.
- 4 ferrocytochrome C + 4 H+ + oxygen => 4 ferricytochrome C + 2 H2O in the system. HMR_6914 (EC 1.9.3.1), no gene assigned.
- 2 ferricytochrome C + ubiquinol => 2 ferrocytochrome C + 2 H+ + ubiquinone in the system. HMR_6918 (EC 1.10.2.2), no gene assigned.